One subsystem of Path2Models BMID000000140591, a genome-scale metabolic model of Liberibacter solanacearum (strain CLso-ZC1): 11 reactions and 15 genes.
The model assigns no subsystems; reactions are grouped by the KEGG pathway of their KEGG reaction, so a group may be only a fragment of its pathway. Arrows are two-way because the pipeline did not curate directions.

1. isocitrate hydro-lyase (cis-aconitate-forming), EC 4.2.1.3
   H2O + cis-aconitate(3-) <=> isocitrate(3-)  (intracellular)
   Genes: acnA [CKC_01755]

2. citrate hydro-lyase (cis-aconitate-forming), EC 4.2.1.3, 4.2.1.4
   H2O + cis-aconitate(3-) <=> citrate  (intracellular)
   Genes: acnA [CKC_01755] or MetaCyc_GHHM_366_MONOMER

3. acetyl-CoA:oxaloacetate C-acetyltransferase (thioester-hydrolysing), EC 2.3.3.1, 2.3.3.3, 4.1.3.7
   H2O + acetyl-CoA(4-) + oxaloacetate <=> H(+) + CoA + citrate  (intracellular)
   Genes: CKC_RS02325 [CKC_02370] or MetaCyc_GHHM_493_MONOMER

4. L-Glutamate:ammonia ligase (ADP-forming), EC 6.3.1.2
   H(+) + L-glutamine zwitterion + ADP + phosphate <=> NH4(+) + ATP + L-glutamate  (intracellular)
   Genes: CKC_RS02700 [CKC_02760] or glnA [CKC_05190] or CKC_RS04150 [CKC_04340] or MetaCyc_GHHM_574_MONOMER or MetaCyc_GHHM_1085_MONOMER

5. glycine synthase, EC 1.4.4.2, 1.8.1.4, 2.1.2.10
   glycine + (6S)-5,6,7,8-tetrahydrofolate + NAD(+) <=> NADH(2-) + CO(2) + NH4(+) + (6R)-5,10-methylenetetrahydrofolate  (intracellular)
   Genes: MetaCyc_GHHM_673_MONOMER

6. 5,10-Methylenetetrahydrofolate:glycine hydroxymethyltransferase, EC 2.1.2.1
   (6R)-5,10-methylenetetrahydrofolate + H2O + glycine <=> L-serine + (6S)-5,6,7,8-tetrahydrofolate  (intracellular)
   Genes: glyA [CKC_02395] or MetaCyc_GHHM_498_MONOMER

7. L-Serine:glyoxylate aminotransferase, EC 2.6.1.45
   L-serine + glyoxylate <=> glycine + 3-hydroxypyruvate  (intracellular)
   Genes: glyA [CKC_02395]

8. 10-Formyltetrahydrofolate amidohydrolase, EC 3.5.1.10
   H2O + 10-formyltetrahydrofolate(2-) <=> H(+) + formate + (6S)-5,6,7,8-tetrahydrofolate  (intracellular)
   Genes: purU [CKC_04550] or MetaCyc_GHHM_944_MONOMER

9. (S)-malate:NAD+ oxidoreductase, EC 1.1.1.299, 1.1.1.37, 1.1.1.38
   H(+) + NADH(2-) + oxaloacetate <=> NAD(+) + (S)-malate  (intracellular)
   Genes: mdh [CKC_03190]

10. acetyl-CoA:glyoxylate C-acetyltransferase (thioester-hydrolysing, carboxymethyl-forming), EC 2.3.3.9, 4.1.3.2
   H2O + acetyl-CoA(4-) + glyoxylate <=> H(+) + CoA + (S)-malate  (intracellular)

11. hydrogen-peroxide:hydrogen-peroxide oxidoreductase, EC 1.11.1.21, 1.11.1.6
   2 H2O + dioxygen <=> 2 hydrogen peroxide  (intracellular)

Subsystem: Glyoxylate and dicarboxylate metabolism